MegaModel for ASV00170 from 3 GCFs (ModelSEED/ProjectNotebooks): Folate Metabolism
Organism: an organism or community that the file does not name
12 reactions and 12 genes.
The model file names no subsystems; reactions are grouped by the subsystem or pathway that their identifiers have in BiGG, VMH, KEGG or MetaCyc, so a group may be only a fragment of its pathway.

1. dihydrofolate reductase (DHFOR2), EC 1.5.1.3
   7,8-Dihydrofolate + NADP+ <=> Folate + NADPH  (cytosol)
   Genes: Paraclostridium_bifermentans_WYM__.RAST.CDS.1950

2. Formiminotetrahydrofolate Cyclodeaminase (Ec 4.3.1.4) (FORTHFC), EC 3.2.1.18
   5-Formiminotetrahydrofolate + 2 H+ <=> 5,10-Methenyltetrahydrofolate + Ammonium  (cytosol)
   Genes: Paraclostridium_bifermentans_WYM__.RAST.CDS.2001 or Paraclostridium_bifermentans_WYM__.RAST.CDS.2580

3. Methenyltetrahydrofolate Cyclohydrolase (MTHFC), EC 3.5.4.9
   H2O + 5,10-Methenyltetrahydrofolate <=> 10-Formyltetrahydrofolate + H+  (cytosol)
   Genes: Paraclostridium_bifermentans_WYM__.RAST.CDS.2002 or (Paraclostridium_bifermentans_WYM__.RAST.CDS.2000 and Paraclostridium_bifermentans_WYM__.RAST.CDS.2000)

4. Folylpolyglutamate Synthetase (10Fthf) (FPGS7), EC 6.3.2.17
   10-Formyltetrahydrofolate + ATP + 4 L-glutamate => 10-formyltetrahydrofolate-[Glu](5) + ADP + 3 H2O + H+ + phosphate  (cytosol)
   Genes: Paraclostridium_bifermentans_WYM__.RAST.CDS.2085 and Paraclostridium_bifermentans_WYM__.RAST.CDS.2085

5. Methylenetetrahydrofolate Dehydrogenase (NADP) (MTHFD), EC 1.5.1.5
   5,10-Methylenetetrahydrofolate + NADP+ <=> 5,10-Methenyltetrahydrofolate + NADPH  (cytosol)
   Genes: Paraclostridium_bifermentans_WYM__.RAST.CDS.2000 and Paraclostridium_bifermentans_WYM__.RAST.CDS.2000

6. 5-Formethyltetrahydrofolate Cyclo-Ligase (FTHFCL), EC 6.3.3.2
   5-formyltetrahydrofolate(2-) + ATP => ADP + 5,10-Methenyltetrahydrofolate + phosphate  (cytosol)
   Genes: Paraclostridium_bifermentans_WYM__.RAST.CDS.289

7. Glutamate formiminotransferase (EC 2.1.2.5) @ Glutamate formyltransferase (GLUFORT)
   5-Formiminotetrahydrofolate + L-glutamate <=> N-Formimidoyl-L-glutamate + H+ + 5,6,7,8-Tetrahydrofolate  (cytosol)
   Genes: Paraclostridium_bifermentans_WYM__.RAST.CDS.1301 or Paraclostridium_bifermentans_WYM__.RAST.CDS.2582

8. TetrahydrofolateL-glutamate gamma-ligase (ADP-forming) (FPGS_tm), EC 6.3.2.17
   ATP + L-glutamate + 5,6,7,8-Tetrahydrofolate => Tetrahydrofolyl-[Glu](2) + ADP + H+ + phosphate  (cytosol)
   Genes: Paraclostridium_bifermentans_WYM__.RAST.CDS.2085 and Paraclostridium_bifermentans_WYM__.RAST.CDS.2085

9. Formate-Tetrahydrofolate Ligase (FTHFL), EC 6.3.2.17
   ATP + Formate + 5,6,7,8-Tetrahydrofolate => 10-Formyltetrahydrofolate + ADP + phosphate  (cytosol)
   Genes: Paraclostridium_bifermentans_WYM__.RAST.CDS.2002

10. 2-amino-4-hydroxy-6-hydroxymethyldihydropteridine diphosphokinase (HPPK), EC 2.7.6.3
   2-Amino-4-hydroxy-6-hydroxymethyl-7,8-dihydropteridine + ATP => 2-Amino-4-hydroxy-6-hydroxymethyl-7,8-dihydropteridine diphosphate + AMP + H+  (cytosol)
   Genes: Paraclostridium_bifermentans_WYM__.RAST.CDS.1851

11. dihydropteroate synthase (FOLD3), EC 2.5.1.15
   2-Amino-4-hydroxy-6-hydroxymethyl-7,8-dihydropteridine diphosphate + 4-Aminobenzoate => Dihydropteroate + Diphosphate  (cytosol)
   Genes: Paraclostridium_bifermentans_WYM__.RAST.CDS.1853

12. methylenetetrahydrofolate reductase NADPH2 (METFR), EC 1.5.1.20
   5-Methyltetrahydrofolate + NADP+ <=> 2 H+ + 5,10-Methylenetetrahydrofolate + NADPH  (cytosol)
   Genes: Paraclostridium_bifermentans_WYM__.RAST.CDS.1998